One subsystem of 1357994.3 (emmamglass/PATHGENN), a genome-scale metabolic model of Campylobacter jejuni subsp. jejuni 00-2425: 3 reactions and 2 genes.
The model file names no subsystems; reactions are grouped by the subsystem or pathway that their identifiers have in BiGG, VMH, KEGG or MetaCyc, so a group may be only a fragment of its pathway.
The model names genes by KEGG entries, such as arb:A9P82_08655. These are probably homologs, not this organism's own genes.

- Trinitrotoluene + 2 NADPH + 2 H+ ⇌ 4-Hydroxylamino-2,6-dinitrotoluene + H2O + 2 NADP in the cytosol. rxn07804 (EC 1.-.-.-), encoded by arb:A9P82_08655 or poi:BOP93_21200.
- 2 NADH + 2 H+ + Trinitrotoluene ⇌ H2O + 2 NAD + 4-Hydroxylamino-2,6-dinitrotoluene in the cytosol. rxn07807 (EC 1.-.-.-), encoded by arb:A9P82_08655 or poi:BOP93_21200.
- 2 NADH + 2 H+ + Trinitrotoluene ⇌ 2-Hydroxylamino-4,6-dinitrotoluene + H2O + 2 NAD in the cytosol. rxn07832 (EC 1.-.-.-), encoded by arb:A9P82_08655 or poi:BOP93_21200.

Genes: arb:A9P82_08655, poi:BOP93_21200

Subsystem: Nitrotoluene degradation